One subsystem of Cucumis_sativus_SEED_model (dengxiao01/model_contorl), a genome-scale metabolic model of Cucumis sativus: 21 reactions and 20 genes.
The model file names no subsystems; reactions are grouped by the subsystem or pathway that their identifiers have in BiGG, VMH, KEGG or MetaCyc, so a group may be only a fragment of its pathway.

reaction | equation | compartment | EC | gene rule | PMID
L-Tyrosine:2-oxoglutarate aminotransferase | 2-Oxoglutarate + L-Tyrosine <-> L-Glutamate + p-hydroxyphenylpyruvate | cytosol_0 | 2.6.1.1, 2.6.1.5, 2.6.1.57 | Cucsa.311430.1 or Cucsa.162690.1 or Cucsa.130390.1 or Cucsa.207620.1 or Cucsa.097510.1 | -
4 Hydroxyphenylpyruvate oxygen oxidoreductase hydroxylating decarboxylating | O2 + p-hydroxyphenylpyruvate -> CO2 + Homogentisate | cytosol_0 | 1.13.11.27 | Cucsa.058800.1 | -
L-Tyrosine:2-oxoglutarate aminotransferase | 2-Oxoglutarate + L-Tyrosine <-> L-Glutamate + p-hydroxyphenylpyruvate | stroma_0 | 2.6.1.1, 2.6.1.5, 2.6.1.57 | (Cucsa.311430.1 or Cucsa.162690.1 or Cucsa.130390.1 or Cucsa.207620.1 or Cucsa.097510.1) or Cucsa.240870.1 or Cucsa.122880.1 | -
4 Hydroxyphenylpyruvate oxygen oxidoreductase hydroxylating decarboxylating d0 | O2 + p-hydroxyphenylpyruvate -> CO2 + Homogentisate | stroma_0 | 1.13.11.27 | Cucsa.058800.1 | -
all-trans-nonaprenyl-diphosphate:homogentisate nonaprenyltransferase(decarboxylating) | Homogentisate + Solanesyl diphosphate -> CO2 + PPi + 2-Methyl-6-solanyl-1,4-benzoquinol | stroma_0 | 2.5.1.-, 2.5.1.117 | Cucsa.242350.1 | -
L-Tyrosine:2-oxoglutarate aminotransferase | 2-Oxoglutarate + L-Tyrosine <-> L-Glutamate + p-hydroxyphenylpyruvate | mitochondria_0 | 2.6.1.1, 2.6.1.5, 2.6.1.57 | Cucsa.311430.1 or Cucsa.162690.1 or Cucsa.130390.1 or Cucsa.207620.1 or Cucsa.097510.1 | -
L-Tyrosine:2-oxoglutarate aminotransferase | 2-Oxoglutarate + L-Tyrosine <-> L-Glutamate + p-hydroxyphenylpyruvate | peroxisome_0 | 2.6.1.1, 2.6.1.5, 2.6.1.57 | Cucsa.311430.1 or Cucsa.162690.1 or Cucsa.130390.1 or Cucsa.207620.1 or Cucsa.097510.1 | -
Chorismate hydroxymutase | Chorismate <-> Isochorismate | stroma_0 | 5.4.4.2, 5.4.99.6 | unknown gene | -
2 succinyl 5 enolpyruvyl 6 hydroxy 3 cyclohexene 1 carboxylate synthase d0 | 2-Oxoglutarate + H+ + Isochorismate -> CO2 + 2-Succinyl-5-enolpyruvyl-6-hydroxy-3-cyclohexene-1-carboxylate | stroma_0 | 2.2.1.9 | unknown gene | -
2-succinyl-6-hydroxy-2,4-cyclohexadiene-1-carboxylate synthase | 2-Succinyl-5-enolpyruvyl-6-hydroxy-3-cyclohexene-1-carboxylate -> Pyruvate + SHCHC | stroma_0 | 4.2.99.20 | unknown gene | -
1R 6R 6 hydroxy 2 succinylcyclohexa 2 4 diene 1 carboxylate hydrolyase 2 succinylbenzoate forming d0 | SHCHC -> H2O + Succinylbenzoate | stroma_0 | 4.2.1.113 | unknown gene | -
trans-cinnamate,NADPH:oxygen oxidoreductase (4-hydroxylating) | NADPH + O2 + H+ + (E)-Cinnamate -> H2O + NADP + 4-Coumarate | cytosol_0 | 1.14.13.11 | Cucsa.118880.1 or Cucsa.023230.1 | -
4-Coumarate:CoA ligase (AMP-forming) | ATP + CoA + 4-Coumarate -> PPi + AMP + H+ + 4-Coumaroyl-CoA | cytosol_0 | 6.2.1.12 | Cucsa.089760.1 or Cucsa.017470.1 or Cucsa.261210.1 or Cucsa.092410.1 or Cucsa.177420.1 or Cucsa.049830.1 | -
R08767 | H2O + NAD + CoA + 4-Coumaroyl-CoA <-> NADH + Acetyl-CoA + 4-Hydroxybenzoyl-CoA | cytosol_0 | - | unknown gene | -
4-Hydroxybenzoyl-CoA hydrolase | H2O + 4-Hydroxybenzoyl-CoA -> CoA + 2 H+ + 4-Hydroxybenzoate | cytosol_0 | 3.1.2.23 | unknown gene | -
trans-cinnamate,NADPH:oxygen oxidoreductase (4-hydroxylating) | NADPH + O2 + H+ + (E)-Cinnamate -> H2O + NADP + 4-Coumarate | endoplasmic_Reticulum_0 | 1.14.13.11 | Cucsa.118880.1 or Cucsa.023230.1 | -
4 2 carboxyphenyl 4 oxobutanoyl CoA dehydratase cyclizing d0 | H+ + Succinylbenzoyl-CoA -> H2O + 1,4-Dihydroxy-2-naphthoyl-CoA | stroma_0 | 4.1.3.36 | Cucsa.286130.1 | -
1 4 dihydroxy 2 naphthoyl CoA hydrolase d0 | H2O + 1,4-Dihydroxy-2-naphthoyl-CoA -> CoA + H+ + 1-4-Dihydroxy-2-naphthoate | stroma_0 | 3.1.2.28 | Cucsa.252070.1 | -
4 2 carboxyphenyl 4 oxobutanoyl CoA dehydratase cyclizing x0 | H+ + Succinylbenzoyl-CoA -> H2O + 1,4-Dihydroxy-2-naphthoyl-CoA | peroxisome_0 | 4.1.3.36 | Cucsa.286130.1 | -
1 4 dihydroxy 2 naphthoyl CoA hydrolase x0 | H2O + 1,4-Dihydroxy-2-naphthoyl-CoA -> CoA + H+ + 1-4-Dihydroxy-2-naphthoate | peroxisome_0 | 3.1.2.28 | Cucsa.252070.1 | -
solanesyl-diphosphate:4-hydroxybenzoate nonaprenyltransferase | 4-Hydroxybenzoate + Solanesyl diphosphate -> PPi + H+ + Nonaprenyl-4-hydroxybenzoate | mitochondria_0 | 2.5.1.39 | Cucsa.192320.1 | -

Genes: Cucsa.311430.1, Cucsa.162690.1, Cucsa.130390.1, Cucsa.207620.1, Cucsa.097510.1, Cucsa.240870.1, Cucsa.122880.1, Cucsa.089760.1, Cucsa.017470.1, Cucsa.261210.1, Cucsa.092410.1, Cucsa.177420.1, Cucsa.049830.1, Cucsa.118880.1, Cucsa.023230.1, Cucsa.058800.1, Cucsa.252070.1, Cucsa.286130.1, Cucsa.192320.1, Cucsa.242350.1

Subsystem: Ubiquinone and other terpenoid-quinone biosynthesis